One subsystem of SRR9219860.asm1 (Gibbons-Lab/2021_microbiome_course_data), a genome-scale metabolic model of an organism or community that the file does not name: 15 reactions and 32 genes.
The model file names no subsystems; reactions are grouped by the subsystem or pathway that their identifiers have in BiGG, VMH, KEGG or MetaCyc, so a group may be only a fragment of its pathway.

1. Glucose 6-phosphate dehydrogenase, EC 1.1.1.363, 1.1.1.49
   D-Glucose 6-phosphate + NADP+ <-> 6-phospho-D-glucono-1,5-lactone + H+ + NADPH  (cytosol)
   Genes: k141_624_116

2. 6-phosphogluconolactonase, EC 3.1.1.31
   6-phospho-D-glucono-1,5-lactone + H2O -> 6-Phospho-D-gluconate + H+  (cytosol)
   Genes: k141_1592_167 or k141_1592_85 or k141_624_116

3. 6-phosphogluconate dehydratase, EC 4.2.1.12
   6-Phospho-D-gluconate -> 2-Dehydro-3-deoxy-D-gluconate 6-phosphate + H2O  (cytosol)
   Genes: k141_343_27 or k141_624_117 or k141_624_318

4. 2-dehydro-3-deoxy-phosphogluconate aldolase, EC 4.1.2.14, 4.1.2.55
   2-Dehydro-3-deoxy-D-gluconate 6-phosphate -> Glyceraldehyde 3-phosphate + Pyruvate  (cytosol)
   Genes: k141_148_62 or k141_2226_3 or k141_624_118

5. Transaldolase, EC 2.2.1.2
   Glyceraldehyde 3-phosphate + Sedoheptulose 7-phosphate <-> D-Erythrose 4-phosphate + D-Fructose 6-phosphate  (cytosol)
   Genes: k141_1825_187 or k141_2208_197 or k141_229_81

6. Sedoheptulose 1,7-bisphosphate D-glyceraldehyde-3-phosphate-lyase, EC 4.1.2.13
   Sedoheptulose 1,7-bisphosphate <-> Dihydroxyacetone phosphate + D-Erythrose 4-phosphate  (cytosol)
   Genes: k141_1056_285 or k141_1271_47 or k141_1364_126 or k141_1975_2 or k141_2146_156 or k141_580_2

7. Transketolase, EC 2.2.1.1
   D-Erythrose 4-phosphate + D-Xylulose 5-phosphate <-> D-Fructose 6-phosphate + Glyceraldehyde 3-phosphate  (cytosol)
   Genes: k141_1056_300 or k141_2208_198

8. Transketolase, EC 2.2.1.1
   Alpha-D-Ribose 5-phosphate + D-Xylulose 5-phosphate <-> Glyceraldehyde 3-phosphate + Sedoheptulose 7-phosphate  (cytosol)
   Genes: k141_1056_300 or k141_2208_198

9. Phosphofructokinase (s7p), EC 2.7.1.11
   ATP + Sedoheptulose 7-phosphate -> ADP + H+ + Sedoheptulose 1,7-bisphosphate  (cytosol)
   Genes: k141_1493_1 or k141_188_1 or k141_229_47

10. Sedoheptulose-bisphosphatase, EC 3.1.3.11, 3.1.3.37
   H2O + Sedoheptulose 1,7-bisphosphate -> Phosphate + Sedoheptulose 7-phosphate  (cytosol)
   Genes: k141_229_56

11. Phosphogluconate dehydrogenase, EC 1.1.1.351, 1.1.1.44
   6-Phospho-D-gluconate + NADP+ -> CO2 + NADPH + D-Ribulose 5-phosphate  (cytosol)
   Genes: k141_1056_508 or k141_2146_214

12. Ribulose 5-phosphate 3-epimerase, EC 5.1.3.1
   D-Ribulose 5-phosphate <-> D-Xylulose 5-phosphate  (cytosol)
   Genes: k141_1271_153 or k141_244_82

13. Ribose-5-phosphate isomerase, EC 5.3.1.6
   Alpha-D-Ribose 5-phosphate <-> D-Ribulose 5-phosphate  (cytosol)
   Genes: k141_1056_270 or k141_1081_1 or k141_244_87

14. Glucose 6 phosphate isomerase, EC 5.1.3.15, 5.3.1.9
   D-Glucose 6-phosphate <-> Beta D glucose 6 phosphate  (cytosol)
   Genes: k141_244_21

15. Beta-D-Glucose-6-phosphate NADP+ 1-oxoreductase, EC 1.1.1.363, 1.1.1.49
   Beta D glucose 6 phosphate + NADP+ -> 6-phospho-D-glucono-1,5-lactone + H+ + NADPH  (cytosol)
   Genes: k141_624_116

Genes: k141_148_62, k141_2226_3, k141_624_118, k141_343_27, k141_624_117, k141_624_318, k141_1056_285, k141_1271_47, k141_1364_126, k141_1975_2, k141_2146_156, k141_580_2, k141_624_116, k141_244_21, k141_1056_508, k141_2146_214, k141_1493_1, k141_188_1, k141_229_47, k141_1592_167, k141_1592_85, k141_1271_153, k141_244_82, k141_1056_270, k141_1081_1, k141_244_87, k141_229_56, k141_1825_187, k141_2208_197, k141_229_81, k141_1056_300, k141_2208_198

Subsystem: Pentose phosphate pathway